Cardiolipin Biosynthesis CL(14:0/i-17:0/18:0/i-24:0) (SMP0203825)

Organism: Homo sapiens
Category: Metabolic

Description:
Cardiolipin (CL) is an important component of the inner mitochondrial membrane where it constitutes about 20% of the total lipid composition. It is essential for the optimal function of numerous enzymes that are involved in mitochondrial energy metabolism (Wikipedia). Cardiolipin biosynthesis occurs mainly in the mitochondria, but there also exists an alternative synthesis route for CDP-diacylglycerol that takes place in the endoplasmic reticulum. This second route may supplement this pathway. All membrane-localized enzymes are coloured dark green in the image. First, dihydroxyacetone phosphate (or glycerone phosphate) from glycolysis is used by the cytosolic enzyme glycerol-3-phosphate dehydrogenase [NAD(+)] to synthesize sn-glycerol 3-phosphate. Second, the mitochondrial outer membrane enzyme glycerol-3-phosphate acyltransferase esterifies an acyl-group to the sn-1 position of sn-glycerol 3-phosphate to form 1-acyl-sn-glycerol 3-phosphate (lysophosphatidic acid or LPA). Third, the enzyme 1-acyl-sn-glycerol-3-phosphate acyltransferase converts LPA into phosphatidic acid (PA or 1,2-diacyl-sn-glycerol 3-phosphate) by esterifying an acyl-group to the sn-2 position of the glycerol backbone. PA is then transferred to the inner mitochondrial membrane to continue cardiolipin synthesis. Fourth, magnesium-dependent phosphatidate cytidylyltransferase catalyzes the conversion of PA into CDP-diacylglycerol. Fifth, CDP-diacylglycerol--glycerol-3-phosphate 3-phosphatidyltransferase synthesizes phosphatidylglycerophosphate (PGP). Sixth, phosphatidylglycerophosphatase and protein-tyrosine phosphatase dephosphorylates PGP to form phosphatidylglycerol (PG). Last, cardiolipin synthase catalyzes the synthesis of cardiolipin by transferring a phosphatidyl group from a second CDP-diacylglycerol to PG. It requires a divalent metal cation cofactor.

References:
PMID 16678169, PMID 21173190, PMID 22409430, PMID 18238778, PMID 16460752, PMID 24549054, PMID 7772607, PMID 14702039, PMID 17974005